Nucleotide interconversion in Streptococcus macedonicus 679
Subsystem of AGORA2 Streptococcus macedonicus 679, a genome-scale metabolic model of Streptococcus macedonicus 679, version 2.01. It holds 49 reactions and 30 genes.

1. Adenylate Kinase (ADK1), EC 2.7.4.3
   AMP + ATP <-> 2 ADP  (cytosol)
   Genes: SMA679_RS00445
   Rhea 12976; KEGG R00127; MetaNetX MNXR95450

2. Adenylate Cyclase (ADNCYC), EC 4.6.1.1
   ATP -> 3,5-cyclic AMP(1-) + Diphosphate  (cytosol)
   Genes: SMA679_RS04705 or SMA679_RS04705
   Rhea 15392; KEGG R00089; MetaNetX MNXR95444

3. ADPribose Diphosphatase (ADPRDP), EC 3.6.1.13
   ADPribose + H2O -> AMP + 2 H+ + alpha-D-Ribose 5-phosphate  (cytosol)
   Genes: SMA679_RS07105 or SMA679_RS08245
   MetaNetX MNXR95480

4. 3, 5-Bisphosphate Nucleotidase (BPNT), EC 3.1.3.7, 3.1.3.97
   H2O + adenosine 3,5-bismonophosphate(4-) -> AMP + phosphate  (cytosol)
   Rhea 10043; KEGG R00188; MetaNetX MNXR96321

5. ATPcytidine 5-Phosphotransferase (CYTDK1), EC 2.7.1.213, 2.7.1.48
   ATP + Cytidine -> ADP + CMP + H+  (cytosol)
   Genes: SMA679_RS03535
   Rhea 24677; KEGG R00513; MetaNetX MNXR97041

6. cytidine kinase (GTP) (CYTDK2), EC 2.7.1.213, 2.7.1.48
   Cytidine + GTP -> CMP + GDP + H+  (cytosol)
   Genes: SMA679_RS03535
   Rhea 28165; KEGG R00517; MetaNetX MNXR97042

7. Cytidylate Kinase (CMP) (CYTK1), EC 2.7.4.14, 2.7.4.25
   ATP + CMP <-> ADP + CDP  (cytosol)
   Genes: SMA679_RS06315
   Rhea 11603; KEGG R00512; MetaNetX MNXR97047

8. Nucleoside-Diphosphate Kinase (ATP:CDP) (NDPK3), EC 2.7.4.6
   ATP + CDP <-> ADP + CTP  (cytosol)
   Genes: SMA679_RS07085
   Rhea 25240; KEGG R00570; MetaNetX MNXR101936

9. ribonucleoside-triphosphate reductase (CTP) (RNTR3), EC 1.17.4.2
   CTP + Reduced thioredoxin -> dCTP + H2O + Oxidized thioredoxin  (cytosol)
   Genes: SMA679_RS10190
   KEGG R02022; MetaNetX MNXR104076

10. Nucleoside-Diphosphate Kinase (ATP:dCDP) (NDPK7), EC 2.7.4.6
   ATP + dCDP <-> ADP + dCTP  (cytosol)
   Genes: SMA679_RS07085
   Rhea 27681; KEGG R02326; MetaNetX MNXR101939

11. Ribonucleoside-Diphosphate Reductase (CDP) (RNDR3), EC 1.17.4.1
   CDP + Reduced thioredoxin -> dCDP + H2O + Oxidized thioredoxin  (cytosol)
   Genes: (SMA679_RS02610 or SMA679_RS03355) and (SMA679_RS03350 or SMA679_RS02625 or SMA679_RS02615) and (SMA679_RS02605 or SMA679_RS01200)
   KEGG R02024; MetaNetX MNXR104064

12. Cytidylate Kinase (dCMP) (CYTK2), EC 2.7.4.13, 2.7.4.14, 2.7.4.25
   ATP + dCMP <-> ADP + dCDP  (cytosol)
   Genes: SMA679_RS06315
   Rhea 25097; KEGG R01665; MetaNetX MNXR97053

13. Deoxyadenosine Deaminase (DADA), EC 3.5.4.4
   2-deoxyadenosine + H2O + H+ -> Deoxyinosine + Ammonium  (cytosol)
   Genes: SMA679_RS07565
   Rhea 28193; KEGG R02556; MetaNetX MNXR97076

14. Deoxyadenosine Kinase (DADNK), EC 2.7.1.145, 2.7.1.74, 2.7.1.76
   ATP + 2-deoxyadenosine -> ADP + dAMP(2-) + H+  (cytosol)
   Genes: SMA679_RS02650 and SMA679_RS02650
   Rhea 23455; KEGG R02089; MetaNetX MNXR97079

15. ATP:AMP Phosphotransferase Ec:2.7.4.11 (r0345)
   ATP + dAMP(2-) <-> ADP + dADP  (cytosol)
   Genes: SMA679_RS00445
   MetaNetX MNXR68634

16. guanylate kinase (GMPdATP) (GK2), EC 2.7.4.8
   dATP + GMP <-> dADP + GDP  (cytosol)
   Genes: SMA679_RS02385
   MetaNetX MNXR69139

17. Nucleoside-Diphosphate Kinase (ATP:dADP) (NDPK8), EC 2.7.4.6
   ATP + dADP <-> ADP + dATP  (cytosol)
   Genes: SMA679_RS07085
   Rhea 27677; KEGG R01137; MetaNetX MNXR101940

18. Deoxyuridine Kinase (ATP:Deoxyuridine) (DURIK1), EC 2.7.1.145, 2.7.1.21
   ATP + Deoxyuridine -> ADP + dUMP + H+  (cytosol)
   Genes: SMA679_RS04805
   Rhea 28209; KEGG R02099; MetaNetX MNXR97817

19. Thymidylate Synthase (TMDS), EC 2.1.1.45
   dUMP + 5,10-Methylenetetrahydrofolate -> 7,8-Dihydrofolate + dTMP  (cytosol)
   Genes: SMA679_RS05785
   KEGG R02101; MetaNetX MNXR104889

20. DTMP Kinase (DTMPK), EC 2.7.4.12, 2.7.4.13, 2.7.4.9
   ATP + dTMP -> ADP + dTDP  (cytosol)
   Genes: SMA679_RS08400
   Rhea 13520; KEGG R02094; MetaNetX MNXR97804

21. Nucleoside-Diphosphate Kinase (ATP:dTDP) (NDPK4), EC 2.7.4.6
   ATP + dTDP <-> ADP + dTTP  (cytosol)
   Genes: SMA679_RS07085
   Rhea 27685; KEGG R02093; MetaNetX MNXR101937

22. Deoxyuridine Phosphorylase (DURIPP), EC 2.4.2.1, 2.4.2.2, 2.4.2.3, 2.4.2.4
   Deoxyuridine + phosphate <-> 2-Deoxy-D-ribose 1-phosphate + uracil  (cytosol)
   Genes: SMA679_RS04270 or SMA679_RS04255 or SMA679_RS00830
   Rhea 22827; KEGG R02484; MetaNetX MNXR97818

23. Guanylate Kinase (GMP:ATP) (GK1), EC 2.7.4.8
   ATP + GMP <-> ADP + GDP  (cytosol)
   Genes: SMA679_RS02385
   Rhea 20783; KEGG R00332; MetaNetX MNXR100144

24. GMP Reductase (GMPR), EC 1.7.1.7
   GMP + 2 H+ + NADPH -> IMP + NADP+ + Ammonium  (cytosol)
   Genes: SMA679_RS04770
   Rhea 17188; KEGG R01134; MetaNetX MNXR100382

25. Adenylosuccinate Synthase (ADSS), EC 6.3.4.4
   L-aspartate + GTP + IMP -> N6-(1,2-Dicarboxyethyl)-AMP + GDP + 2 H+ + phosphate  (cytosol)
   Genes: SMA679_RS10075
   Rhea 15756; KEGG R01135; MetaNetX MNXR95495

26. IMP Dehydrogenase (IMPD), EC 1.1.1.205
   H2O + IMP + NAD+ -> H+ + NADH + Xanthosine 5-phosphate  (cytosol)
   Genes: SMA679_RS10710
   Rhea 11711; KEGG R01130; MetaNetX MNXR100830

27. Nucleoside-Diphosphate Kinase (ATP:GDP) (NDPK1), EC 2.7.4.6
   ATP + GDP <-> ADP + GTP  (cytosol)
   Genes: SMA679_RS07085
   Rhea 27689; KEGG R00330; MetaNetX MNXR96119

28. Nucleoside-Diphosphate Kinase (ATP:UDP) (NDPK2), EC 2.7.4.6
   ATP + UDP <-> ADP + UTP  (cytosol)
   Genes: SMA679_RS07085
   Rhea 25101; KEGG R00156; MetaNetX MNXR101935

29. CTP Synthase (NH3) (CTPS1), EC 6.3.4.2
   ATP + Ammonium + UTP -> ADP + CTP + 2 H+ + phosphate  (cytosol)
   Genes: SMA679_RS01725
   Rhea 16600; KEGG R00571; MetaNetX MNXR96944

30. UTPcytidine 5-phosphotransferase (CYTDK4), EC 2.7.1.48
   Cytidine + UTP -> CMP + H+ + UDP  (cytosol)
   Genes: SMA679_RS03535
   MetaNetX MNXR73672

31. ribonucleoside-triphosphate reductase (UTP) (RNTR4), EC 1.17.4.2
   Reduced thioredoxin + UTP -> dUTP + H2O + Oxidized thioredoxin  (cytosol)
   Genes: SMA679_RS10190
   KEGG R02023; MetaNetX MNXR104079

32. Nucleoside-Diphosphate Kinase (ATP:dUDP) (NDPK6), EC 2.7.4.6
   ATP + dUDP <-> ADP + dUTP  (cytosol)
   Genes: SMA679_RS07085
   Rhea 28585; KEGG R02331; MetaNetX MNXR101938

33. guanosine-3,5-bis(diphosphate) 3-diphosphatase (PPGPPDP), EC 3.1.7.2
   H2O + Guanosine 3,5-bis(diphosphate) -> GDP + Diphosphate  (cytosol)
   Genes: SMA679_RS03860
   MetaNetX MNXR69771

34. Purine-Nucleoside Phosphorylase (Adenosine) (PUNP1), EC 2.4.2.1
   Adenosine + phosphate <-> Adenine + alpha-D-Ribose 1-phosphate  (cytosol)
   Genes: SMA679_RS04255 or SMA679_RS00830 or SMA679_RS04270
   Rhea 27645; KEGG R01561; MetaNetX MNXR103343

35. Purine-Nucleoside Phosphorylase (Xanthosine) (PUNP7), EC 2.4.2.-, 2.4.2.1
   phosphate + xanthosine <-> alpha-D-Ribose 1-phosphate + Xanthine  (cytosol)
   Genes: SMA679_RS04255 or SMA679_RS00830 or SMA679_RS04270
   Rhea 27641; KEGG R02297; MetaNetX MNXR103349

36. Ribonucleoside-Diphosphate Reductase (ADP) (RNDR1), EC 1.17.4.1
   ADP + Reduced thioredoxin -> dADP + H2O + Oxidized thioredoxin  (cytosol)
   Genes: (SMA679_RS01200 or SMA679_RS02605) and (SMA679_RS02625 or SMA679_RS03350 or SMA679_RS02615) and (SMA679_RS03355 or SMA679_RS02610)
   KEGG R02017; MetaNetX MNXR104060

37. Ribonucleoside-Diphosphate Reductase (GDP) (RNDR2), EC 1.17.4.1
   GDP + Reduced thioredoxin -> dGDP + H2O + Oxidized thioredoxin  (cytosol)
   Genes: (SMA679_RS03350 or SMA679_RS02625 or SMA679_RS02615) and (SMA679_RS02605 or SMA679_RS01200) and (SMA679_RS03355 or SMA679_RS02610)
   KEGG R02019; MetaNetX MNXR104062

38. Deoxyguanylate Kinase (dGMP:ATP) (DGK1), EC 2.7.4.12, 2.7.4.13, 2.7.4.8
   ATP + dGMP <-> ADP + dGDP  (cytosol)
   Genes: SMA679_RS02385
   Rhea 12700; KEGG R02090; MetaNetX MNXR97320

39. Nucleoside-Diphosphate Kinase (ATP:dGDP) (NDPK5), EC 2.7.4.6
   ATP + dGDP <-> ADP + dGTP  (cytosol)
   Genes: SMA679_RS07085
   Rhea 27693; KEGG R01857; MetaNetX MNXR96118

40. Nucleoside triphosphate tripolyhydrolase (NTPTP1), EC 3.1.5.1
   dGTP + H2O -> Deoxyguanosine + triphosphate(5-)  (cytosol)
   Genes: SMA679_RS07670
   MetaNetX MNXR69563

41. ATP:Deoxyguanosine 5-Phosphotransferase (r0456), EC 2.7.1.113
   ATP + Deoxyguanosine -> ADP + dGMP + H+  (cytosol)
   Genes: SMA679_RS02650 and SMA679_RS02650
   MetaNetX MNXR1527

42. adenylate kinase (Inorganic triphosphate) (ADK2), EC 2.7.4.3
   AMP + triphosphate(5-) <-> ADP + Diphosphate  (cytosol)
   Genes: SMA679_RS00445
   MetaNetX MNXR480

43. Ribonucleoside-Diphosphate Reductase (UDP) (RNDR4), EC 1.17.4.1
   Reduced thioredoxin + UDP -> dUDP + H2O + Oxidized thioredoxin  (cytosol)
   Genes: (SMA679_RS01200 or SMA679_RS02605) and (SMA679_RS02625 or SMA679_RS03350 or SMA679_RS02615) and (SMA679_RS03355 or SMA679_RS02610)
   KEGG R02018; MetaNetX MNXR104066

44. ribonucleoside-triphosphate reductase (ATP) (RNTR1), EC 1.17.4.2
   ATP + Reduced thioredoxin -> dATP + H2O + Oxidized thioredoxin  (cytosol)
   Genes: SMA679_RS10190
   KEGG R02014; MetaNetX MNXR104070

45. ribonucleoside-triphosphate reductase (GTP) (RNTR2), EC 1.17.4.2
   GTP + Reduced thioredoxin -> dGTP + H2O + Oxidized thioredoxin  (cytosol)
   Genes: SMA679_RS10190
   KEGG R02020; MetaNetX MNXR104073

46. Thymidine Kinase (ATP:Thymidine) (TMDK1), EC 2.7.1.145, 2.7.1.21
   ATP + Thymidine -> ADP + dTMP + H+  (cytosol)
   Genes: SMA679_RS04805
   KEGG R01567; MetaNetX MNXR104885

47. UMP Kinase (UMPK), EC 2.7.4.14, 2.7.4.22, 2.7.4.4
   ATP + UMP <-> ADP + UDP  (cytosol)
   KEGG R00158; MetaNetX MNXR105118

48. ITPcytidine 5-phosphotransferase (CYTDK3), EC 2.7.4.14
   Cytidine + ITP(3-) -> CMP + H+ + IDP(3-)  (cytosol)
   Genes: SMA679_RS06315
   MetaNetX MNXR73711

49. Nucleoside-Diphosphate Kinase (ATP:IDP) (NDPK9), EC 2.7.4.6
   ATP + IDP(3-) <-> ADP + ITP(3-)  (cytosol)
   Genes: SMA679_RS07085
   Rhea 30350; KEGG R00722; MetaNetX MNXR101941